Metabolic pathways in Komagataella pastoris
Subsystem of Pichia pastoris (DTUBiobuilder-2021/Pheast), a genome-scale metabolic model of Komagataella pastoris. It holds 28 reactions and 38 genes.

reaction | equation | compartment | EC | gene rule | PMID
r458: UDPglucose:sterol 3-O-beta-D-glucosyltransferase | UDP-glucose_C15H24N2O17P2 + Sterol_C17H28O <=> UDP_C9H14N2O12P2 + Sterol 3-beta-D-glucoside_C23H38O6 | cytosol | - | PAS_chr4_0167 | -
r277: protein N6-(dihydrolipoyl)lysine:NAD+ oxidoreductase | Enzyme N6-(dihydrolipoyl)lysine_C8H16NOS2R + NAD+_C21H28N7O14P2 <=> H+_H + Enzyme N6-(lipoyl)lysine_C8H14NOS2R + NADH_C21H29N7O14P2 | mitochondrion | - | PAS_chr2-2_0048 | -
r266: Electron-transferring-flavoprotein:ubiquinone oxidoreductase | Ubiquinone_C14H18O4(C5H8)n + Reduced electron-transferring flavoprotein <=> Ubiquinol_C14H20O4(C5H8)n + Electron-transferring flavoprotein | mitochondrion | - | PAS_chr1-4_0058 | -
r293: S-Adenosyl-L-methionine:tRNA guanine N2-methyltransferase | S-Adenosyl-L-methionine_C15H22N6O5S + tRNA guanine_C10H14N5O8P(C5H8O6PR)n(C5H8O6PR)n <=> S-Adenosyl-L-homocysteine_C14H20N6O5S + tRNA containing N2-methylguanine_C11H16N5O8P(C5H8O6PR)n(C5H8O6PR)n | mitochondrion | - | PAS_chr2-1_0090 | -
r294: S-Adenosyl-L-methionine:tRNA guanine N2-methyltransferase | S-Adenosyl-L-methionine_C15H22N6O5S + tRNA guanine_C10H14N5O8P(C5H8O6PR)n(C5H8O6PR)n <=> S-Adenosyl-L-homocysteine_C14H20N6O5S + tRNA containing N2-methylguanine_C11H16N5O8P(C5H8O6PR)n(C5H8O6PR)n | cytosol | - | PAS_chr2-1_0090 | -
r303: S-Adenosyl-L-methionine:2-(3-carboxy-3-aminopropyl)-L-histidine methyltransferase | S-Adenosyl-L-methionine_C15H22N6O5S + Peptide 2-(3-carboxy-3-aminopropyl)-L-histidine_C11H15N5O4R2 <=> S-Adenosyl-L-homocysteine_C14H20N6O5S + Peptide 2-[3-carboxy-3-(methylammonio)propyl]-L-histidine_C12H17N5O4R2 | cytosol | - | PAS_chr2-1_0577 | -
r415: Tetradecanoyl-CoA:glycylpeptide N-tetradecanoyltransferase | Tetradecanoyl-CoA_C35H62N7O17P3S + Glycylpeptide_C2H5NO2(C2H2NOR)n <=> CoA_C21H36N7O16P3S + N-Tetradecanoylglycylpeptide_C16H31NO3(C2H2NOR)n | cytosol | - | PAS_chr3_1025 | -
r422: acetyl-CoA:acetoacetyl-CoA C-acetyltransferase | CoA_C21H36N7O16P3S + (S)-3-Hydroxy-3-methylglutaryl-CoA_C27H44N7O20P3S <=> H2O_H2O + Acetyl-CoA_C23H38N7O17P3S + Acetoacetyl-CoA_C25H40N7O18P3S | cytosol | - | PAS_chr2-1_0191 | -
r240: methylamine:oxygen oxidoreductase (deaminating) (copper-containing) | H2O_H2O + Oxygen_O2 + Methylamine_CH5N => H2O2_H2O2 + NH3_NH3 + Formaldehyde_CH2O | cytosol | - | PAS_chr2-1_0307 or PAS_chr4_0621 or PAS_chr1-4_0441 | -
r721: 4-Nitrophenyl phosphate phosphohydrolase | H2O_H2O + 4-Nitrophenyl phosphate_C6H6NO6P => Orthophosphate_H3PO4 + 4-Nitrophenol_C6H5NO3 | cytosol | - | PAS_chr2-2_0034 | -
r951: 4a-hydroxytetrahydrobiopterin hydro-lyase | 4a-Hydroxytetrahydrobiopterin_C9H15N5O4 <=> H2O_H2O + Dihydrobiopterin_C9H13N5O3 | cytosol | - | PAS_chr1-4_0110 | -
r241: primary-amine oxidase | H2O_H2O + Oxygen_O2 + Cadaverine_C5H14N2 => H2O2_H2O2 + NH3_NH3 + 5-Aminopentanal_C5H11NO | cytosol | - | PAS_chr2-1_0307 or PAS_chr4_0621 or PAS_chr1-4_0441 | -
r275: hypotaurine:NAD+ oxidoreductase | H2O_H2O + NAD+_C21H28N7O14P2 + Hypotaurine_C2H7NO2S => NADH_C21H29N7O14P2 + H+_H + Taurine_C2H7NO3S | cytosol | - | - | -
r112: Taurine, 2-oxoglutarate:O2 oxidoreductase (sulfite-forming) | 2-Oxoglutarate_C5H6O5 + Oxygen_O2 + Taurine_C2H7NO3S => CO2_CO2 + Succinate_C4H6O4 + Sulfite_H2SO3 + Aminoacetaldehyde_C2H5NO | cytosol | - | PAS_chr2-1_0014 or PAS_chr2-1_0198 or PAS_c034_0014 | -
r232: 3-Oxo-5alpha-steroid:(acceptor) delta4-oxidoreductase | NAD+_C21H28N7O14P2 + 3-Oxo-5alpha-steroid_C19H30O <=> NADH_C21H29N7O14P2 + 3-Oxo-delta4-steroid_C19H28O + Reduced acceptor | cytosol | - | PAS_chr1-4_0673 | -
r116: nitric oxide, NAD(P)H2:oxygen oxidoreductase | NADH_C21H29N7O14P2 + H+_H + 2 Oxygen_O2 + 2 Nitric oxide_NO <=> NAD+_C21H28N7O14P2 + 2 Nitrate_HNO3 | cytosol | - | PAS_chr1-4_0188 | -
r25: 1-Palmitoylglycerol-3-phosphate:NADP+ oxidoreductase | H+_H + NADPH_C21H30N7O17P3 + Palmitoylglycerone phosphate_C19H37O7P => NADP+_C21H29N7O17P3 + 1-Palmitoylglycerol 3-phosphate_C19H39O7P | cytosol | - | PAS_chr2-2_0063 | -
r144: Ferredoxin:NADP+ oxidoreductase | H+_H + NADP+_C21H29N7O17P3 + 2 Reduced ferredoxin <=> NADPH_C21H30N7O17P3 + 2 Oxidized ferredoxin | cytosol | - | PAS_chr3_0058 | -
r271: NADPH2:quinone oxidoreductase | H+_H + NADPH_C21H30N7O17P3 + 2 Quinone_C6H4O2 <=> NADP+_C21H29N7O17P3 + 2 Semiquinone | cytosol | - | PAS_chr1-4_0559 | -
r500: squalene synthase | H+_H + NADPH_C21H30N7O17P3 + 2 trans,trans-Farnesyl diphosphate_C15H28O7P2 <=> 2 Diphosphate_P2H4O7 + NADP+_C21H29N7O17P3 + Squalene_C30H50 | cytosol | - | PAS_chr3_0317 | -
r245: L-glutamate:ferredoxin oxidoreductase (transaminating) | 2 H+_H + 2-Oxoglutarate_C5H6O5 + L-Glutamine_C5H10N2O3 + 2 Reduced ferredoxin => 2 L-Glutamate_C5H9NO4 + 2 Oxidized ferredoxin | cytosol | - | PAS_chr3_1024 | -
r439: dolichyl-phosphate-mannose-protein mannosyltransferase | Dolichyl phosphate D-mannose_C26H47O9P(C5H8)n + Protein serine_C4H6N2O3R2 <=> Dolichyl phosphate_C20H37O4P(C5H8)n + G13027 | ER | - | PAS_chr2-1_0256 or PAS_chr2-1_0212 or PAS_chr4_0777 or PAS_chr1-1_0286 | -
r514: delta2-isopentenyl-diphosphate:tRNA isopentenyltransferase | Dimethylallyl diphosphate_C5H12O7P2 + tRNA_C10H17O10PR2(C5H8O6PR)n => Diphosphate_P2H4O7 + tRNA containing 6-isopentenyladenosine_C15H22N5O7P(C5H8O6PR)n(C5H8O6PR)n | cytosol | - | PAS_chr1-3_0185 | -
r544: Transferases | Phosphatidylethanolamine_C7H12NO8PR2 + G00140 <=> Diacylglycerol_C5H6O5R2 + G00141 | ER | - | PAS_chr1-4_0381 | -
r594: ATP:[isocitrate dehydrogenase (NADP+)] phosphotransferase | ATP_C10H16N5O13P3 + [Isocitrate dehydrogenase (NADP+)]_C4H6N2O3R2 <=> ADP_C10H15N5O10P2 + [Isocitrate dehydrogenase (NADP+)] phosphate_C4H7N2O6PR2 | cytosol | - | PAS_chr3_0349 | -
r993: tRNA-uridine uracilmutase | tRNA uridine_C9H13N2O9P(C5H8O6PR)n(C5H8O6PR)n <=> tRNA pseudouridine_C9H13N2O9P(C5H8O6PR)n(C5H8O6PR)n | cytosol | - | PAS_chr1-4_0212 or PAS_chr1-3_0271 or PAS_chr2-1_0067 or PAS_chr2-2_0149 or PAS_chr3_1088 | -
r994: tRNA-uridine uracilmutase | tRNA uridine_C9H13N2O9P(C5H8O6PR)n(C5H8O6PR)n <=> tRNA pseudouridine_C9H13N2O9P(C5H8O6PR)n(C5H8O6PR)n | mitochondrion | - | PAS_chr2-1_0777 or PAS_chr4_0178 | -
r852: 3-Sulfino-L-alanine carboxy-lyase | 3-Sulfino-L-alanine_C3H7NO4S => CO2_CO2 + Hypotaurine_C2H7NO2S | cytosol | - | PAS_chr3_0965 or PAS_chr2-1_0343 | -